Cholesterol degradation in an organism or community that the file does not name
Subsystem of SRR9206111.asm1 (Gibbons-Lab/2021_microbiome_course_data), a genome-scale metabolic model of an organism or community that the file does not name. It holds 29 reactions and 2 genes.
The model file names no subsystems; reactions are grouped by the subsystem or pathway that their identifiers have in BiGG, VMH, KEGG or MetaCyc, so a group may be only a fragment of its pathway.

reaction | equation | compartment | EC | gene rule | PMID
MNXR19104 | Chsterol c + NAD+ => Cholest-4-en-3-one + H+ + NADH | cytosol | - | k141_762_3 | -
MNXR19061 | Cholest-4-en-3-one + NADH + O2 => H+ + H2O + 26-Hydroxycholest-4-en-3-one + NAD+ | cytosol | - | - | -
CYP2 | 26-Hydroxycholest-4-en-3-one + NAD+ => H+ + NADH + 26-Oxocholest-4-en-3-one | cytosol | - | - | -
CYP3 | H+ + NADH + O2 + 26-Oxocholest-4-en-3-one => 26-Carboxycholest-4-en-3-one + H2O + NAD+ | cytosol | - | - | -
MNXR86378 | ATP + 26-Carboxycholest-4-en-3-one + CoA + 3 H+ => ADP + CoA-cholest-4-en-3-one C8 side chain + Phosphate | cytosol | - | - | -
MNXR87732 | CoA-cholest-4-en-3-one C8 side chain + FAD => CoA-24-ene-cholest-4-en-3-one C8 side chain + FADH2 | cytosol | - | - | -
ECHA191 | CoA-24-ene-cholest-4-en-3-one C8 side chain + H2O <=> CoA-24-hydroxy-cholest-4-en-3-one C8 side chain | cytosol | - | - | -
FADB2 | CoA-24-hydroxy-cholest-4-en-3-one C8 side chain + NAD+ => H+ + NADH + CoA-24-one-cholest-4-en-3-one C8 side chain | cytosol | - | - | -
MNXR76950 | CoA + CoA-24-one-cholest-4-en-3-one C8 side chain => CoA-cholest-4-en-3-one C5 side chain + Propanoyl-CoA | cytosol | - | - | -
MNXR87732 | CoA-cholest-4-en-3-one C5 side chain + FAD => CoA-22-ene-cholest-4-en-3-one C5 side chain + FADH2 | cytosol | - | - | -
ECHA192 | CoA-22-ene-cholest-4-en-3-one C5 side chain + H2O <=> CoA-22-hydroxy-cholest-4-en-3-one C5 side chain | cytosol | - | - | -
FADB3 | CoA-22-hydroxy-cholest-4-en-3-one C5 side chain + NAD+ => H+ + NADH + CoA-22-one-cholest-4-en-3-one C5 side chain | cytosol | - | - | -
MNXR22325 | CoA + CoA-22-one-cholest-4-en-3-one C5 side chain => Acetyl-CoA + CoA-cholest-4-en-3-one C3 side chain | cytosol | - | - | -
MNXR87738 | CoA-cholest-4-en-3-one C3 side chain + FAD + H+ => CoA-20-ene-cholest-4-en-3-one C5 side chain + FADH2 | cytosol | - | - | -
ECHA193 | CoA-20-ene-cholest-4-en-3-one C5 side chain + H2O <=> CoA-20-hydroxy-cholest-4-en-3-one C5 side chain | cytosol | - | - | -
MNXR76960 | CoA-20-hydroxy-cholest-4-en-3-one C5 side chain => Androst-4-ene-3,17-dione + 4 H+ + Propanoyl-CoA | cytosol | - | - | -
MNXR85993 | Androst-4-ene-3,17-dione + NAD+ => Androsta-1,4-diene-3,17-dione + H+ + NADH | cytosol | - | - | -
R09860 | Androsta-1,4-diene-3,17-dione + H+ + NADH + O2 => 9alpha-Hydroxyandrosta-1,4-diene-3,17-dione + H2O + NAD+ | cytosol | - | - | -
MNXR19078 | 9alpha-Hydroxyandrosta-1,4-diene-3,17-dione => Secophenol | cytosol | - | - | -
MNXR75761 | Secophenol + Reduced FMN + O2 => 3,4-Dihydroxy-9,10-secoandrosta-1,3,5(10)-triene-9,17-dione + FMN C17H19N4O9P + H2O | cytosol | - | - | -
R04597 | 3,4-Dihydroxy-9,10-secoandrosta-1,3,5(10)-triene-9,17-dione + O2 => 9,10-disecoandrosta-1(10),2-dien-4-oate | cytosol | - | - | -
MNXR76953 | 9,10-disecoandrosta-1(10),2-dien-4-oate + H2O => (2Z,4Z)-2-Hydroxyhexa-2,4-dienoic acid + 3-[(3aS,4S,7aS)-7a-Methyl-1,5-dioxo-octahydro-1H-inden-4-yl]propanoic acid | cytosol | - | - | -
R09960 | H2O + (2Z,4Z)-2-Hydroxyhexa-2,4-dienoic acid => 4-Hydroxy-2-oxohexanoic acid + H+ | cytosol | - | - | -
MNXR22341 | ATP + CoA + 3 H+ + 3-[(3aS,4S,7aS)-7a-Methyl-1,5-dioxo-octahydro-1H-inden-4-yl]propanoic acid => AMP + 3-[(3aS,4S,7aS)-7a-Methyl-1,5-dioxo-octahydro-1H-inden-4-yl]propanoyl-CoA; + Diphosphate | cytosol | - | k141_366_3 | -
HIPB | H+ + 3-[(3aS,4S,7aS)-7a-Methyl-1,5-dioxo-octahydro-1H-inden-4-yl]propanoyl-CoA; + NADH => 5-hydroxy-3-[(3aS,4S,5R,7aS)-7a-methyl-1,5-dioxo-octahydro-1H-inden-4-yl]propanoyl-CoA + NAD+ | cytosol | - | - | -
MNXR87739 | 5-hydroxy-3-[(3aS,4S,5R,7aS)-7a-methyl-1,5-dioxo-octahydro-1H-inden-4-yl]propanoyl-CoA + FAD => FADH2 + (2E)-3-[(3aS,4S,5R,7aS)-5-hydroxy-7a-methyl-1-oxo-octahydro-1H-inden-4-yl]prop-2-enoyl-CoA | cytosol | - | - | -
MNXR84970 | H2O + (2E)-3-[(3aS,4S,5R,7aS)-5-hydroxy-7a-methyl-1-oxo-octahydro-1H-inden-4-yl]prop-2-enoyl-CoA => 3-[(3aS,4S,5R,7aS)-5-hydroxy-7a-methyl-1-oxo-octahydro-1H-inden-4-yl]-3-hydroxypropanoyl-CoA | cytosol | - | - | -
MNXR22345 | 3-[(3aS,4S,5R,7aS)-5-hydroxy-7a-methyl-1-oxo-octahydro-1H-inden-4-yl]-3-hydroxypropanoyl-CoA + NAD+ => H+ + 3-[(3aS,4S,5R,7aS)-5-hydroxy-7a-methyl-1-oxo-octahydro-1H-inden-4-yl]-3-oxopropanoyl-CoA + NADH | cytosol | - | - | -
HIAA | H2O + 3-[(3aS,4S,5R,7aS)-5-hydroxy-7a-methyl-1-oxo-octahydro-1H-inden-4-yl]-3-oxopropanoyl-CoA => Acetyl-CoA + 3-[(3aS,4S,5R,7aS)-5-hydroxy-7a-methyl-1-oxo-octahydro-1H-indene-4-carboxylate | cytosol | - | - | -